N-glycan biosynthesis in an organism or community that the file does not name
Subsystem of tarmodelspmobe (hongzhonglu/AlphaGEM), a genome-scale metabolic model of an organism or community that the file does not name. It holds 24 reactions and 28 genes.

1. alpha 1,2-mannosyltransferase, EC 2.4.1.-
   beta-D-mannosyldiacetylchitobiosyldiphosphodolichol + GDP-alpha-D-mannose + H+ -> alpha-D-mannosyl-beta-D-mannosyldiacetylchitobiosyldiphosphodolichol + GDP  (Golgi apparatus)
   Genes: O42944 or O74546 or O42944 or O60160 or Q96WW1 or O94565
   Evidence: PMID 14752117, 21623372, 8631921, 9020857
   Note: model.S(604,171) curated (PR #222)

2. beta-1,4 mannosyltransferase, EC 2.4.1.142
   GDP-alpha-D-mannose + N,N'-diacetylchitobiosyldiphosphodolichol -> beta-D-mannosyldiacetylchitobiosyldiphosphodolichol + GDP + H+  (cytosol)
   Genes: O13933
   Evidence: PMID 6368538
   Note: model.S(601,205) curated (PR #222)

3. dolichol kinase, EC 2.7.1.108
   CTP + dolichol + H+ -> CDP + dolichyl phosphate  (cytosol)
   Genes: Q9Y7T6
   Note: model.S(601,317) curated (PR #222)

4. dolichyl-phosphate D-mannosyltransferase, EC 2.4.1.83
   dolichyl phosphate [cytosol] + GDP-alpha-D-mannose [cytosol] -> dolichyl D-mannosyl phosphate [er] + GDP [cytosol] + H+ [cytosol]
   Genes: O14466
   Note: model.S(601,318) curated (PR #222)

5. dolichyl-phosphate-mannose--protein mannosyltransferase, EC 2.4.1.109
   dolichyl D-mannosyl phosphate -> dolichyl phosphate + mannan  (er)
   Genes: (Q9C100 and O13898) or O13898 or O42933 or Q9C100
   Note: model.S(602,319) curated (PR #222)

6. UDP-N-acetyl-D-glucosamine:dolichyl-phosphate N-acetyl-D-glucosamine phosphotransferase, EC 2.7.8.15
   dolichyl phosphate + UDP-N-acetyl-alpha-D-glucosamine <-> N-Acetyl-D-glucosaminyldiphosphodolichol + UMP  (er)
   Genes: P42881
   Note: added after new annotation (PR #142)

7. UDP-N-acetylglucosamine transferase subunit ALG14 (Asparagine-linked glycosylation protein 14), EC 2.4.1.141
   UDP-N-acetyl-alpha-D-glucosamine + N-Acetyl-D-glucosaminyldiphosphodolichol <-> H+ + UDP + N,N'-Chitobiosyldiphosphodolichol  (er)
   Genes: O14199 and O14190
   Note: added after new annotation (PR #142)

8. dolichyl beta-D-glucosyl phosphate:D-Glc-alpha-(1->3)-D-Glc-alpha-(1->3)-D-Man-alpha-(1->2)-D-Man-alpha-(1->2)-D-Man-alpha-(1->3)-[D-Man-alpha-(1->2)-D-Man-alpha-(1->3)-[D-Man-alpha-(1->2)-D-Man-alpha-(1->6)]-D-Man-alpha-(1->6)]-D-Man-beta-(1->4)-D-GlcNAc-beta-(1->4)-D-GlcNAc-diphosphodolichol alpha-1,2-glucosyltransferase, EC 2.4.1.256
   H+ + Dolichyl beta-D-glucosyl phosphate + G10599 <-> dolichyl phosphate + G00008  (er)
   Genes: Q10254
   Note: added after new annotation (PR #142) | model.S(602,3618) curated (PR #222)

9. Alpha-1,2-mannosyltransferase ALG9 (EC 2.4.1.259) (EC 2.4.1.261) (Asparagine-linked glycosylation protein 9) (Dol-P-Man:Man(6)GlcNAc(2)-PP-Dol alpha-1,2-mannosyltransferase) (Dol-P-Man:Man(8)GlcNAc(2)-PP-Dol alpha-1,2-mannosyltransferase)
   dolichyl D-mannosyl phosphate + G10595 <-> dolichyl phosphate + G10596  (er)
   Genes: Q9P7Q9
   Note: added after new annotation (PR #142) | model.S(602,3674) curated (PR #222)

10. Alpha-1,2-mannosyltransferase ALG9 (EC 2.4.1.259) (EC 2.4.1.261) (Asparagine-linked glycosylation protein 9) (Dol-P-Man:Man(6)GlcNAc(2)-PP-Dol alpha-1,2-mannosyltransferase) (Dol-P-Man:Man(8)GlcNAc(2)-PP-Dol alpha-1,2-mannosyltransferase)
   dolichyl D-mannosyl phosphate + G10597 <-> dolichyl phosphate + G00007  (er)
   Genes: Q9P7Q9
   Note: added after new annotation (PR #142)

11. Dol-P-Man:Man(7)GlcNAc(2)-PP-Dol alpha-1,6-mannosyltransferase (EC 2.4.1.260) (Asparagine-linked glycosylation protein 12) (Dolichyl-P-Man:Man(7)GlcNAc(2)-PP-dolichyl-alpha-1,6-mannosyltransferase) (Extracellular mutant protein 39) (Mannosyltransferase ALG12)
   dolichyl D-mannosyl phosphate + G10596 <-> dolichyl phosphate + G10597  (er)
   Genes: Q9USD4
   Note: added after new annotation (PR #142)

12. dolichyl beta-D-glucosyl phosphate:D-Man-alpha-(1->2)-D-Man-alpha-(1->2)-D-Man-alpha-(1->3)-[D-Man-alpha-(1->2)-D-Man-alpha-(1->3)-[D-Man-alpha-(1->2)-D-Man-alpha-(1->6)]-D-Man-alpha-(1->6)]-D-Man-beta-(1->4)-D-GlcNAc-beta-(1->4)-D-GlcNAc-diphosphodolichol alpha-1,3-glucosyltransferase, EC 2.4.1.267
   H+ + Dolichyl beta-D-glucosyl phosphate + G00007 <-> dolichyl phosphate + G10598  (er)
   Genes: O43053
   Note: added after new annotation (PR #142) | model.S(602,3681) curated (PR #222)

13. dolichyl beta-D-glucosyl phosphate:D-Glc-alpha-(1->3)-D-Man-alpha-(1->2)-D-Man-alpha-(1->2)-D-Man-alpha-(1->3)-[D-Man-alpha-(1->2)-D-Man-alpha-(1->3)-[D-Man-alpha-(1->2)-D-Man-alpha-(1->6)]-D-Man-alpha-(1->6)]-D-Man-beta-(1->4)-D-GlcNAc-beta-(1->4)-D-GlcNAc-diphosphodolichol alpha-1,3-glucosyltransferase, EC 2.4.1.265
   H+ + Dolichyl beta-D-glucosyl phosphate + G10598 <-> dolichyl phosphate + G10599  (er)
   Genes: Q10479
   Note: added after new annotation (PR #142) | model.S(602,3682) curated (PR #222)

14. UDPglucose:dolichyl-phosphate beta-D-glucosyltransferase, EC 2.4.1.117
   dolichyl phosphate + UDP-D-glucose <-> 2 H+ + UDP + Dolichyl beta-D-glucosyl phosphate  (er)
   Genes: O60061
   Note: added after new annotation (PR #142) | MetaNetX ID curated (PR #220) | model.S(602,3689) curated (PR #222)

15. Dolichyl-diphosphooligosaccharide--protein glycosyltransferase subunit STT3 (Oligosaccharyl transferase subunit STT3) (EC 2.4.99.18)
   Protein asparagine + G00008 <-> H+ + Dolichyl diphosphate + G00009  (er)
   Genes: O94335
   Note: added after new annotation (PR #142)

16. Mannosyl-oligosaccharide glucosidase (EC 3.2.1.106) (Processing A-glucosidase I) (Glucosidase I)
   H2O + G00009 <-> G00171 + D-glucose  (er)
   Genes: O14255
   Note: added after new annotation (PR #142)

17. Glucosidase 2 subunit alpha (EC 3.2.1.84) (Alpha-glucosidase II subunit alpha) (Glucosidase II subunit alpha) (Reversal of TOR2 lethality protein 2)
   H2O + G00171 <-> D-glucose + G00010  (er)
   Genes: Q9C0Y4 or Q09901 or Q9URX4 or Q9US55
   Note: added after new annotation (PR #142)

18. Glucosidase 2 subunit alpha (EC 3.2.1.84) (Alpha-glucosidase II subunit alpha) (Glucosidase II subunit alpha) (Reversal of TOR2 lethality protein 2)
   H2O + G00010 <-> D-glucose + G00011  (er)
   Genes: Q9C0Y4 or Q09901 or Q9URX4 or Q9US55
   Note: added after new annotation (PR #142)

19. Endoplasmic reticulum mannosyl-oligosaccharide 1,2-alpha-mannosidase (EC 3.2.1.113) (ER alpha-1,2-mannosidase) (Man(9)-alpha-mannosidase), EC 3.2.1.-
   4 H2O + G00011 <-> G00012 + 4 D-mannose  (er)
   Genes: unknown gene
   Note: added after new annotation (PR #142)

20. alpha 1,2-mannosyloligosaccharide alpha-D-mannohydrolase, EC 3.2.1.113, 3.2.1.-
   H2O + G00011 <-> G10694 + D-mannose  (er)
   Genes: unknown gene
   Note: added after new annotation (PR #142)

21. Alpha-1,3/1,6-mannosyltransferase ALG2 (EC 2.4.1.132) (EC 2.4.1.257) (Asparagine-linked glycosylation protein 2) (GDP-Man:Man(1)GlcNAc(2)-PP-Dol alpha-1,3-mannosyltransferase) (GDP-Man:Man(1)GlcNAc(2)-PP-dolichol mannosyltransferase) (GDP-Man:Man(2)GlcNAc(2)-PP-Dol alpha-1,6-mannosyltransferase)
   GDP-alpha-D-mannose + G00003 <-> H+ + GDP + G00004  (er)
   Genes: Q96WW6
   Note: added after new annotation (PR #142)

22. GDP-D-mannose:D-Man-alpha-(1->3)-D-Man-beta-(1->4)-D-GlcNAc-beta-(1->4)-D-GlcNAc-diphosphodolichol alpha-6-mannosyltransferase, EC 2.4.1.132, 2.4.1.257
   GDP-alpha-D-mannose + G00004 <-> H+ + GDP + G00005  (er)
   Genes: Q96WW6
   Note: added after new annotation (PR #142)

23. GDP-mannose:glycolipid 1,2-alpha-D-mannosyltransferase, EC 2.4.1.131
   2 GDP-alpha-D-mannose + G00005 <-> 2 H+ + 2 GDP + G10526  (er)
   Genes: O74878
   Note: added after new annotation (PR #142)

24. GDP-mannose:glycolipid 1,2-alpha-D-mannosyltransferase, EC 2.4.1.131
   2 GDP-alpha-D-mannose + G10526 <-> 2 H+ + 2 GDP + G00006  (er)
   Genes: O74878
   Note: added after new annotation (PR #142)

Genes: O42944, O74546, O60160, Q96WW1, O94565, O13933, Q9Y7T6, O14466, Q9C100, O13898, O42933, O14199, O14190, Q9C0Y4, Q09901, Q9URX4, Q9US55, P42881, O94335, O14255, Q96WW6, Q10254, O74878, Q9P7Q9, Q9USD4, O43053, Q10479, O60061